Valine, leucine, and isoleucine metabolism in Risungbinella massiliensis GD1
Subsystem of EMBL GEMs Risungbinella massiliensis GD1, a genome-scale metabolic model of Risungbinella massiliensis GD1. It holds 10 reactions and 6 genes.
The model file names no subsystems; reactions are grouped by the subsystem or pathway that their identifiers have in BiGG, VMH, KEGG or MetaCyc, so a group may be only a fragment of its pathway.

reaction | equation | compartment | EC | gene rule | PMID
3-hydroxyisobutyryl-CoA hydrolase | H2O + (S)-3-Hydroxyisobutyryl-CoA -> CoA + H+ + 3-Hydroxy-2-methylpropanoate | cytosol | 3.1.2.4 | - | -
Acyl CoA dehydrogenase  isobutyryl CoA | O2 + 2 Isobutyryl-CoA -> 2 H2O + 2 2-Methylprop-2-enoyl-CoA | cytosol | 1.3.99.2 | WP_044641970.1 or WP_044642393.1 | -
Isoleucine transaminase | 2-Oxoglutarate + L-Isoleucine <-> (S)-3-Methyl-2-oxopentanoate + L-Glutamate | cytosol | 2.6.1.42 | WP_044640540.1 | -
Leucine transaminase | 2-Oxoglutarate + L-Leucine <-> 4-Methyl-2-oxopentanoate + L-Glutamate | cytosol | 2.6.1.67 | WP_044640540.1 | -
L leucine dehydrogenase | H2O + L-Leucine + NAD+ <-> 4-Methyl-2-oxopentanoate + H+ + NADH + Ammonium | cytosol | 1.4.1.9 | WP_044640366.1 | -
Valine transaminase | 2-Oxoglutarate + L-Valine <-> 3-Methyl-2-oxobutanoate + L-Glutamate | cytosol | 2.6.1.6 | WP_044640540.1 | -
Valine dehydrogenase | H2O + NAD+ + L-Valine <-> 3-Methyl-2-oxobutanoate + H+ + NADH + Ammonium | cytosol | 1.4.1.23, 1.4.1.9 | WP_044640366.1 | -
L-threonine deaminase | L-Threonine -> 2-Oxobutanoate + Ammonium | cytosol | 4.3.1.19 | WP_044639813.1 or WP_044640893.1 | -
2-aceto-2-hydroxybutanoate synthase | 2-Oxobutanoate + H+ + Pyruvate -> (S)-2-Aceto-2-hydroxybutanoate + CO2 | cytosol | 2.2.1.6 | - | -
Ketol-acid reductoisomerase (2-Acetolactate) | (S)-2-Aceto-2-hydroxybutanoate + H+ + NADPH <-> (R)-2,3-Dihydroxy-3-methylpentanoate + NADP+ | cytosol | 1.1.1.86 | - | -